ecModel_batch (SysBioChalmers/EnzymeConstrained_humanModels): Carnitine shuttle (cytosolic) (part 2 of 2)
Organism: Homo sapiens
440 reactions and 3 genes.

reaction | equation | compartment | EC | gene rule | PMID
HMR_2742No2: (No2) | 0.0057438 prot_Q8TCG5 [extracellular] + pmet_HMR_2742 [cytosol] => L-carnitine [cytosol] + linoleoyl-CoA [cytosol] | several | - | CPT1C | -
HMR_2742No3: (No3) | 0.0057438 prot_Q92523 [extracellular] + pmet_HMR_2742 [cytosol] => L-carnitine [cytosol] + linoleoyl-CoA [cytosol] | several | - | CPT1B | -
HMR_2742_REVNo2: (reversible) (No2) | 0.0057438 prot_Q8TCG5 [extracellular] + pmet_HMR_2742_REV [cytosol] => CoA [cytosol] + linoleic-carnitine [cytosol] | several | - | CPT1C | -
HMR_2742_REVNo3: (reversible) (No3) | 0.0057438 prot_Q92523 [extracellular] + pmet_HMR_2742_REV [cytosol] => CoA [cytosol] + linoleic-carnitine [cytosol] | several | - | CPT1B | -
HMR_2711No2: (No2) | 0.0057438 prot_Q8TCG5 [extracellular] + pmet_HMR_2711 [cytosol] => L-carnitine [cytosol] + linolenoyl-CoA [cytosol] | several | - | CPT1C | -
HMR_2711No3: (No3) | 0.0057438 prot_Q92523 [extracellular] + pmet_HMR_2711 [cytosol] => L-carnitine [cytosol] + linolenoyl-CoA [cytosol] | several | - | CPT1B | -
HMR_2711_REVNo2: (reversible) (No2) | 0.0057438 prot_Q8TCG5 [extracellular] + pmet_HMR_2711_REV [cytosol] => CoA [cytosol] + octadecatrienoylcarnitine [cytosol] | several | - | CPT1C | -
HMR_2711_REVNo3: (reversible) (No3) | 0.0057438 prot_Q92523 [extracellular] + pmet_HMR_2711_REV [cytosol] => CoA [cytosol] + octadecatrienoylcarnitine [cytosol] | several | - | CPT1B | -
HMR_2702No2: (No2) | 0.0057438 prot_Q8TCG5 [extracellular] + pmet_HMR_2702 [cytosol] => docosanoyl-CoA [cytosol] + L-carnitine [cytosol] | several | - | CPT1C | -
HMR_2702No3: (No3) | 0.0057438 prot_Q92523 [extracellular] + pmet_HMR_2702 [cytosol] => docosanoyl-CoA [cytosol] + L-carnitine [cytosol] | several | - | CPT1B | -
HMR_2702_REVNo2: (reversible) (No2) | 0.0057438 prot_Q8TCG5 [extracellular] + pmet_HMR_2702_REV [cytosol] => CoA [cytosol] + docosanoylcarnitine [cytosol] | several | - | CPT1C | -
HMR_2702_REVNo3: (reversible) (No3) | 0.0057438 prot_Q92523 [extracellular] + pmet_HMR_2702_REV [cytosol] => CoA [cytosol] + docosanoylcarnitine [cytosol] | several | - | CPT1B | -
HMR_2699No2: (No2) | 0.0057438 prot_Q8TCG5 [extracellular] + pmet_HMR_2699 [cytosol] => heneicosanoyl-CoA [cytosol] + L-carnitine [cytosol] | several | - | CPT1C | -
HMR_2699No3: (No3) | 0.0057438 prot_Q92523 [extracellular] + pmet_HMR_2699 [cytosol] => heneicosanoyl-CoA [cytosol] + L-carnitine [cytosol] | several | - | CPT1B | -
HMR_2699_REVNo2: (reversible) (No2) | 0.0057438 prot_Q8TCG5 [extracellular] + pmet_HMR_2699_REV [cytosol] => CoA [cytosol] + heneicosanoylcarnitine [cytosol] | several | - | CPT1C | -
HMR_2699_REVNo3: (reversible) (No3) | 0.0057438 prot_Q92523 [extracellular] + pmet_HMR_2699_REV [cytosol] => CoA [cytosol] + heneicosanoylcarnitine [cytosol] | several | - | CPT1B | -
HMR_2678No2: (No2) | 0.0057438 prot_Q8TCG5 [extracellular] + pmet_HMR_2678 [cytosol] => eicosanoyl-CoA [cytosol] + L-carnitine [cytosol] | several | - | CPT1C | -
HMR_2678No3: (No3) | 0.0057438 prot_Q92523 [extracellular] + pmet_HMR_2678 [cytosol] => eicosanoyl-CoA [cytosol] + L-carnitine [cytosol] | several | - | CPT1B | -
HMR_2678_REVNo2: (reversible) (No2) | 0.0057438 prot_Q8TCG5 [extracellular] + pmet_HMR_2678_REV [cytosol] => CoA [cytosol] + eicosanoylcarnitine [cytosol] | several | - | CPT1C | -
HMR_2678_REVNo3: (reversible) (No3) | 0.0057438 prot_Q92523 [extracellular] + pmet_HMR_2678_REV [cytosol] => CoA [cytosol] + eicosanoylcarnitine [cytosol] | several | - | CPT1B | -
HMR_2675No2: (No2) | 0.0057438 prot_Q8TCG5 [extracellular] + pmet_HMR_2675 [cytosol] => L-carnitine [cytosol] + nonadecanoyl-CoA [cytosol] | several | - | CPT1C | -
HMR_2675No3: (No3) | 0.0057438 prot_Q92523 [extracellular] + pmet_HMR_2675 [cytosol] => L-carnitine [cytosol] + nonadecanoyl-CoA [cytosol] | several | - | CPT1B | -
HMR_2675_REVNo2: (reversible) (No2) | 0.0057438 prot_Q8TCG5 [extracellular] + pmet_HMR_2675_REV [cytosol] => CoA [cytosol] + nonadecanoylcarnitine [cytosol] | several | - | CPT1C | -
HMR_2675_REVNo3: (reversible) (No3) | 0.0057438 prot_Q92523 [extracellular] + pmet_HMR_2675_REV [cytosol] => CoA [cytosol] + nonadecanoylcarnitine [cytosol] | several | - | CPT1B | -
HMR_2663No2: (No2) | 0.0057438 prot_Q8TCG5 [extracellular] + pmet_HMR_2663 [cytosol] => L-carnitine [cytosol] + oleoyl-CoA [cytosol] | several | - | CPT1C | -
HMR_2663No3: (No3) | 0.0057438 prot_Q92523 [extracellular] + pmet_HMR_2663 [cytosol] => L-carnitine [cytosol] + oleoyl-CoA [cytosol] | several | - | CPT1B | -
HMR_2663_REVNo2: (reversible) (No2) | 0.0057438 prot_Q8TCG5 [extracellular] + pmet_HMR_2663_REV [cytosol] => CoA [cytosol] + L-oleoylcarnitine [cytosol] | several | - | CPT1C | -
HMR_2663_REVNo3: (reversible) (No3) | 0.0057438 prot_Q92523 [extracellular] + pmet_HMR_2663_REV [cytosol] => CoA [cytosol] + L-oleoylcarnitine [cytosol] | several | - | CPT1B | -
HMR_2660No2: (No2) | 0.0057438 prot_Q8TCG5 [extracellular] + pmet_HMR_2660 [cytosol] => cis-vaccenoyl-CoA [cytosol] + L-carnitine [cytosol] | several | - | CPT1C | -
HMR_2660No3: (No3) | 0.0057438 prot_Q92523 [extracellular] + pmet_HMR_2660 [cytosol] => cis-vaccenoyl-CoA [cytosol] + L-carnitine [cytosol] | several | - | CPT1B | -
HMR_2660_REVNo2: (reversible) (No2) | 0.0057438 prot_Q8TCG5 [extracellular] + pmet_HMR_2660_REV [cytosol] => CoA [cytosol] + octadecenoylcarnitine(7) [cytosol] | several | - | CPT1C | -
HMR_2660_REVNo3: (reversible) (No3) | 0.0057438 prot_Q92523 [extracellular] + pmet_HMR_2660_REV [cytosol] => CoA [cytosol] + octadecenoylcarnitine(7) [cytosol] | several | - | CPT1B | -
HMR_2654No2: (No2) | 0.0057438 prot_Q8TCG5 [extracellular] + pmet_HMR_2654 [cytosol] => L-carnitine [cytosol] + stearoyl-CoA [cytosol] | several | - | CPT1C | -
HMR_2654No3: (No3) | 0.0057438 prot_Q92523 [extracellular] + pmet_HMR_2654 [cytosol] => L-carnitine [cytosol] + stearoyl-CoA [cytosol] | several | - | CPT1B | -
HMR_2654_REVNo2: (reversible) (No2) | 0.0057438 prot_Q8TCG5 [extracellular] + pmet_HMR_2654_REV [cytosol] => CoA [cytosol] + stearoylcarnitine [cytosol] | several | - | CPT1C | -
HMR_2654_REVNo3: (reversible) (No3) | 0.0057438 prot_Q92523 [extracellular] + pmet_HMR_2654_REV [cytosol] => CoA [cytosol] + stearoylcarnitine [cytosol] | several | - | CPT1B | -
HMR_2642No2: (No2) | 0.0057438 prot_Q8TCG5 [extracellular] + pmet_HMR_2642 [cytosol] => heptadecanoyl-CoA [cytosol] + L-carnitine [cytosol] | several | - | CPT1C | -
HMR_2642No3: (No3) | 0.0057438 prot_Q92523 [extracellular] + pmet_HMR_2642 [cytosol] => heptadecanoyl-CoA [cytosol] + L-carnitine [cytosol] | several | - | CPT1B | -
HMR_2642_REVNo2: (reversible) (No2) | 0.0057438 prot_Q8TCG5 [extracellular] + pmet_HMR_2642_REV [cytosol] => CoA [cytosol] + heptadecanoylcarnitine [cytosol] | several | - | CPT1C | -
HMR_2642_REVNo3: (reversible) (No3) | 0.0057438 prot_Q92523 [extracellular] + pmet_HMR_2642_REV [cytosol] => CoA [cytosol] + heptadecanoylcarnitine [cytosol] | several | - | CPT1B | -
HMR_2636No2: (No2) | 0.0057438 prot_Q8TCG5 [extracellular] + pmet_HMR_2636 [cytosol] => L-carnitine [cytosol] + palmitoleoyl-CoA [cytosol] | several | - | CPT1C | -
HMR_2636No3: (No3) | 0.0057438 prot_Q92523 [extracellular] + pmet_HMR_2636 [cytosol] => L-carnitine [cytosol] + palmitoleoyl-CoA [cytosol] | several | - | CPT1B | -
HMR_2636_REVNo2: (reversible) (No2) | 0.0057438 prot_Q8TCG5 [extracellular] + pmet_HMR_2636_REV [cytosol] => CoA [cytosol] + palmitoleoyl-carnitine [cytosol] | several | - | CPT1C | -
HMR_2636_REVNo3: (reversible) (No3) | 0.0057438 prot_Q92523 [extracellular] + pmet_HMR_2636_REV [cytosol] => CoA [cytosol] + palmitoleoyl-carnitine [cytosol] | several | - | CPT1B | -
HMR_2626No2: (No2) | 0.0057438 prot_Q8TCG5 [extracellular] + pmet_HMR_2626 [cytosol] => L-carnitine [cytosol] + palmitoyl-CoA [cytosol] | several | - | CPT1C | -
HMR_2626No3: (No3) | 0.0057438 prot_Q92523 [extracellular] + pmet_HMR_2626 [cytosol] => L-carnitine [cytosol] + palmitoyl-CoA [cytosol] | several | - | CPT1B | -
HMR_2626_REVNo2: (reversible) (No2) | 0.0057438 prot_Q8TCG5 [extracellular] + pmet_HMR_2626_REV [cytosol] => CoA [cytosol] + L-palmitoylcarnitine [cytosol] | several | - | CPT1C | -
HMR_2626_REVNo3: (reversible) (No3) | 0.0057438 prot_Q92523 [extracellular] + pmet_HMR_2626_REV [cytosol] => CoA [cytosol] + L-palmitoylcarnitine [cytosol] | several | - | CPT1B | -
HMR_2623No2: (No2) | 0.0057438 prot_Q8TCG5 [extracellular] + pmet_HMR_2623 [cytosol] => L-carnitine [cytosol] + pentadecanoyl-CoA [cytosol] | several | - | CPT1C | -
HMR_2623No3: (No3) | 0.0057438 prot_Q92523 [extracellular] + pmet_HMR_2623 [cytosol] => L-carnitine [cytosol] + pentadecanoyl-CoA [cytosol] | several | - | CPT1B | -
HMR_2623_REVNo2: (reversible) (No2) | 0.0057438 prot_Q8TCG5 [extracellular] + pmet_HMR_2623_REV [cytosol] => CoA [cytosol] + pentadecanoylcarnitine [cytosol] | several | - | CPT1C | -
HMR_2623_REVNo3: (reversible) (No3) | 0.0057438 prot_Q92523 [extracellular] + pmet_HMR_2623_REV [cytosol] => CoA [cytosol] + pentadecanoylcarnitine [cytosol] | several | - | CPT1B | -
HMR_2608No2: (No2) | 0.0057438 prot_Q8TCG5 [extracellular] + pmet_HMR_2608 [cytosol] => L-carnitine [cytosol] + myristoyl-CoA [cytosol] | several | - | CPT1C | -
HMR_2608No3: (No3) | 0.0057438 prot_Q92523 [extracellular] + pmet_HMR_2608 [cytosol] => L-carnitine [cytosol] + myristoyl-CoA [cytosol] | several | - | CPT1B | -
HMR_2608_REVNo2: (reversible) (No2) | 0.0057438 prot_Q8TCG5 [extracellular] + pmet_HMR_2608_REV [cytosol] => CoA [cytosol] + tetradecanoylcarnitine [cytosol] | several | - | CPT1C | -
HMR_2608_REVNo3: (reversible) (No3) | 0.0057438 prot_Q92523 [extracellular] + pmet_HMR_2608_REV [cytosol] => CoA [cytosol] + tetradecanoylcarnitine [cytosol] | several | - | CPT1B | -
HMR_2605No2: (No2) | 0.0057438 prot_Q8TCG5 [extracellular] + pmet_HMR_2605 [cytosol] => L-carnitine [cytosol] + tridecanoyl-CoA [cytosol] | several | - | CPT1C | -
HMR_2605No3: (No3) | 0.0057438 prot_Q92523 [extracellular] + pmet_HMR_2605 [cytosol] => L-carnitine [cytosol] + tridecanoyl-CoA [cytosol] | several | - | CPT1B | -
HMR_2605_REVNo2: (reversible) (No2) | 0.0057438 prot_Q8TCG5 [extracellular] + pmet_HMR_2605_REV [cytosol] => CoA [cytosol] + tridecanoylcarnitine [cytosol] | several | - | CPT1C | -
HMR_2605_REVNo3: (reversible) (No3) | 0.0057438 prot_Q92523 [extracellular] + pmet_HMR_2605_REV [cytosol] => CoA [cytosol] + tridecanoylcarnitine [cytosol] | several | - | CPT1B | -
HMR_2602No2: (No2) | 0.0057438 prot_Q8TCG5 [extracellular] + pmet_HMR_2602 [cytosol] => lauroyl-CoA [cytosol] + L-carnitine [cytosol] | several | - | CPT1C | -
HMR_2602No3: (No3) | 0.0057438 prot_Q92523 [extracellular] + pmet_HMR_2602 [cytosol] => lauroyl-CoA [cytosol] + L-carnitine [cytosol] | several | - | CPT1B | -
HMR_2602_REVNo2: (reversible) (No2) | 0.0057438 prot_Q8TCG5 [extracellular] + pmet_HMR_2602_REV [cytosol] => CoA [cytosol] + dodecanoylcarnitine [cytosol] | several | - | CPT1C | -
HMR_2602_REVNo3: (reversible) (No3) | 0.0057438 prot_Q92523 [extracellular] + pmet_HMR_2602_REV [cytosol] => CoA [cytosol] + dodecanoylcarnitine [cytosol] | several | - | CPT1B | -
HMR_2599No2: (No2) | 0.0057438 prot_Q8TCG5 [extracellular] + pmet_HMR_2599 [cytosol] => L-carnitine [cytosol] + malonyl-CoA [cytosol] | several | - | CPT1C | -
HMR_2599No3: (No3) | 0.0057438 prot_Q92523 [extracellular] + pmet_HMR_2599 [cytosol] => L-carnitine [cytosol] + malonyl-CoA [cytosol] | several | - | CPT1B | -
HMR_2599_REVNo2: (reversible) (No2) | 0.0057438 prot_Q8TCG5 [extracellular] + pmet_HMR_2599_REV [cytosol] => CoA [cytosol] + malonyl-carnitin [cytosol] | several | - | CPT1C | -
HMR_2599_REVNo3: (reversible) (No3) | 0.0057438 prot_Q92523 [extracellular] + pmet_HMR_2599_REV [cytosol] => CoA [cytosol] + malonyl-carnitin [cytosol] | several | - | CPT1B | -
HMR_2594No2: (No2) | 0.0057438 prot_Q8TCG5 [extracellular] + pmet_HMR_2594 [cytosol] => L-carnitine [cytosol] + propanoyl-CoA [cytosol] | several | - | CPT1C | -
HMR_2594No3: (No3) | 0.0057438 prot_Q92523 [extracellular] + pmet_HMR_2594 [cytosol] => L-carnitine [cytosol] + propanoyl-CoA [cytosol] | several | - | CPT1B | -
HMR_2594_REVNo2: (reversible) (No2) | 0.0057438 prot_Q8TCG5 [extracellular] + pmet_HMR_2594_REV [cytosol] => CoA [cytosol] + O-propanoylcarnitine [cytosol] | several | - | CPT1C | -
HMR_2594_REVNo3: (reversible) (No3) | 0.0057438 prot_Q92523 [extracellular] + pmet_HMR_2594_REV [cytosol] => CoA [cytosol] + O-propanoylcarnitine [cytosol] | several | - | CPT1B | -
HMR_2591No2: (No2) | 0.0057438 prot_Q8TCG5 [extracellular] + pmet_HMR_2591 [cytosol] => acetyl-CoA [cytosol] + L-carnitine [cytosol] | several | - | CPT1C | -
HMR_2591No3: (No3) | 0.0057438 prot_Q92523 [extracellular] + pmet_HMR_2591 [cytosol] => acetyl-CoA [cytosol] + L-carnitine [cytosol] | several | - | CPT1B | -
HMR_2591_REVNo2: (reversible) (No2) | 0.0057438 prot_Q8TCG5 [extracellular] + pmet_HMR_2591_REV [cytosol] => CoA [cytosol] + O-acetylcarnitine [cytosol] | several | - | CPT1C | -
HMR_2591_REVNo3: (reversible) (No3) | 0.0057438 prot_Q92523 [extracellular] + pmet_HMR_2591_REV [cytosol] => CoA [cytosol] + O-acetylcarnitine [cytosol] | several | - | CPT1B | -
HMR_2877_REVNo2: (reversible) (No2) | 0.0057438 prot_Q8TCG5 [extracellular] + pmet_HMR_2877_REV [cytosol] => 12,15,18,21-tetracosatetraenoyl-CoA [cytosol] + L-carnitine [cytosol] | several | - | CPT1C | -
HMR_2877_REVNo3: (reversible) (No3) | 0.0057438 prot_Q92523 [extracellular] + pmet_HMR_2877_REV [cytosol] => 12,15,18,21-tetracosatetraenoyl-CoA [cytosol] + L-carnitine [cytosol] | several | - | CPT1B | -
HMR_2877No2: (No2) | 0.0057438 prot_Q8TCG5 [extracellular] + pmet_HMR_2877 [cytosol] => 12,15,18,21-tetracosatetraenoylcarnitine [cytosol] + CoA [cytosol] | several | - | CPT1C | -
HMR_2877No3: (No3) | 0.0057438 prot_Q92523 [extracellular] + pmet_HMR_2877 [cytosol] => 12,15,18,21-tetracosatetraenoylcarnitine [cytosol] + CoA [cytosol] | several | - | CPT1B | -
HMR_2774_REVNo2: (reversible) (No2) | 0.0057438 prot_Q8TCG5 [extracellular] + pmet_HMR_2774_REV [cytosol] => 10,13,16-docosatrienoyl-CoA [cytosol] + L-carnitine [cytosol] | several | - | CPT1C | -
HMR_2774_REVNo3: (reversible) (No3) | 0.0057438 prot_Q92523 [extracellular] + pmet_HMR_2774_REV [cytosol] => 10,13,16-docosatrienoyl-CoA [cytosol] + L-carnitine [cytosol] | several | - | CPT1B | -
HMR_2774No2: (No2) | 0.0057438 prot_Q8TCG5 [extracellular] + pmet_HMR_2774 [cytosol] => 10,13,16-docosatrienoylcarnitine [cytosol] + CoA [cytosol] | several | - | CPT1C | -
HMR_2774No3: (No3) | 0.0057438 prot_Q92523 [extracellular] + pmet_HMR_2774 [cytosol] => 10,13,16-docosatrienoylcarnitine [cytosol] + CoA [cytosol] | several | - | CPT1B | -
HMR_2771_REVNo2: (reversible) (No2) | 0.0057438 prot_Q8TCG5 [extracellular] + pmet_HMR_2771_REV [cytosol] => (13Z,16Z)-docosadienoyl-CoA [cytosol] + L-carnitine [cytosol] | several | - | CPT1C | -
HMR_2771_REVNo3: (reversible) (No3) | 0.0057438 prot_Q92523 [extracellular] + pmet_HMR_2771_REV [cytosol] => (13Z,16Z)-docosadienoyl-CoA [cytosol] + L-carnitine [cytosol] | several | - | CPT1B | -
HMR_2771No2: (No2) | 0.0057438 prot_Q8TCG5 [extracellular] + pmet_HMR_2771 [cytosol] => (13Z,16Z)-docosadienoylcarnitine [cytosol] + CoA [cytosol] + H+ [cytosol] | several | - | CPT1C | -
HMR_2771No3: (No3) | 0.0057438 prot_Q92523 [extracellular] + pmet_HMR_2771 [cytosol] => (13Z,16Z)-docosadienoylcarnitine [cytosol] + CoA [cytosol] + H+ [cytosol] | several | - | CPT1B | -
HMR_2768_REVNo2: (reversible) (No2) | 0.0057438 prot_Q8TCG5 [extracellular] + pmet_HMR_2768_REV [cytosol] => (11Z,14Z)-eicosadienoyl-CoA [cytosol] + L-carnitine [cytosol] | several | - | CPT1C | -
HMR_2768_REVNo3: (reversible) (No3) | 0.0057438 prot_Q92523 [extracellular] + pmet_HMR_2768_REV [cytosol] => (11Z,14Z)-eicosadienoyl-CoA [cytosol] + L-carnitine [cytosol] | several | - | CPT1B | -
HMR_2768No2: (No2) | 0.0057438 prot_Q8TCG5 [extracellular] + pmet_HMR_2768 [cytosol] => CoA [cytosol] + eicosadienoylcarnitine [cytosol] | several | - | CPT1C | -
HMR_2768No3: (No3) | 0.0057438 prot_Q92523 [extracellular] + pmet_HMR_2768 [cytosol] => CoA [cytosol] + eicosadienoylcarnitine [cytosol] | several | - | CPT1B | -
HMR_2762_REVNo2: (reversible) (No2) | 0.0057438 prot_Q8TCG5 [extracellular] + pmet_HMR_2762_REV [cytosol] => (4Z,7Z,10Z,13Z,16Z)-docosapentaenoyl-CoA [cytosol] + L-carnitine [cytosol] | several | - | CPT1C | -
HMR_2762_REVNo3: (reversible) (No3) | 0.0057438 prot_Q92523 [extracellular] + pmet_HMR_2762_REV [cytosol] => (4Z,7Z,10Z,13Z,16Z)-docosapentaenoyl-CoA [cytosol] + L-carnitine [cytosol] | several | - | CPT1B | -
HMR_2762No2: (No2) | 0.0057438 prot_Q8TCG5 [extracellular] + pmet_HMR_2762 [cytosol] => (4Z,7Z,10Z,13Z,16Z)-docosapentaenoylcarnitine [cytosol] + CoA [cytosol] | several | - | CPT1C | -
HMR_2762No3: (No3) | 0.0057438 prot_Q92523 [extracellular] + pmet_HMR_2762 [cytosol] => (4Z,7Z,10Z,13Z,16Z)-docosapentaenoylcarnitine [cytosol] + CoA [cytosol] | several | - | CPT1B | -
HMR_2759_REVNo2: (reversible) (No2) | 0.0057438 prot_Q8TCG5 [extracellular] + pmet_HMR_2759_REV [cytosol] => (7Z,10Z,13Z,16Z)-docosatetraenoyl-CoA [cytosol] + L-carnitine [cytosol] | several | - | CPT1C | -
HMR_2759_REVNo3: (reversible) (No3) | 0.0057438 prot_Q92523 [extracellular] + pmet_HMR_2759_REV [cytosol] => (7Z,10Z,13Z,16Z)-docosatetraenoyl-CoA [cytosol] + L-carnitine [cytosol] | several | - | CPT1B | -
HMR_2759No2: (No2) | 0.0057438 prot_Q8TCG5 [extracellular] + pmet_HMR_2759 [cytosol] => CoA [cytosol] + ocosatetraenoylcarnitine [cytosol] | several | - | CPT1C | -
HMR_2759No3: (No3) | 0.0057438 prot_Q92523 [extracellular] + pmet_HMR_2759 [cytosol] => CoA [cytosol] + ocosatetraenoylcarnitine [cytosol] | several | - | CPT1B | -
HMR_2739_REVNo2: (reversible) (No2) | 0.0057438 prot_Q8TCG5 [extracellular] + pmet_HMR_2739_REV [cytosol] => 10,13,16,19-docosatetraenoyl-CoA [cytosol] + L-carnitine [cytosol] | several | - | CPT1C | -
HMR_2739_REVNo3: (reversible) (No3) | 0.0057438 prot_Q92523 [extracellular] + pmet_HMR_2739_REV [cytosol] => 10,13,16,19-docosatetraenoyl-CoA [cytosol] + L-carnitine [cytosol] | several | - | CPT1B | -
HMR_2739No2: (No2) | 0.0057438 prot_Q8TCG5 [extracellular] + pmet_HMR_2739 [cytosol] => 10,13,16,19-docosatetraenoylcarnitine [cytosol] + CoA [cytosol] | several | - | CPT1C | -
HMR_2739No3: (No3) | 0.0057438 prot_Q92523 [extracellular] + pmet_HMR_2739 [cytosol] => 10,13,16,19-docosatetraenoylcarnitine [cytosol] + CoA [cytosol] | several | - | CPT1B | -
HMR_2736_REVNo2: (reversible) (No2) | 0.0057438 prot_Q8TCG5 [extracellular] + pmet_HMR_2736_REV [cytosol] => 13,16,19-docosatrienoyl-CoA [cytosol] + L-carnitine [cytosol] | several | - | CPT1C | -
HMR_2736_REVNo3: (reversible) (No3) | 0.0057438 prot_Q92523 [extracellular] + pmet_HMR_2736_REV [cytosol] => 13,16,19-docosatrienoyl-CoA [cytosol] + L-carnitine [cytosol] | several | - | CPT1B | -
HMR_2736No2: (No2) | 0.0057438 prot_Q8TCG5 [extracellular] + pmet_HMR_2736 [cytosol] => 13,16,19-docosatrienoylcarnitine [cytosol] + CoA [cytosol] | several | - | CPT1C | -
HMR_2736No3: (No3) | 0.0057438 prot_Q92523 [extracellular] + pmet_HMR_2736 [cytosol] => 13,16,19-docosatrienoylcarnitine [cytosol] + CoA [cytosol] | several | - | CPT1B | -
HMR_2733_REVNo2: (reversible) (No2) | 0.0057438 prot_Q8TCG5 [extracellular] + pmet_HMR_2733_REV [cytosol] => (11Z,14Z,17Z)-eicosatrienoyl-CoA [cytosol] + L-carnitine [cytosol] | several | - | CPT1C | -
HMR_2733_REVNo3: (reversible) (No3) | 0.0057438 prot_Q92523 [extracellular] + pmet_HMR_2733_REV [cytosol] => (11Z,14Z,17Z)-eicosatrienoyl-CoA [cytosol] + L-carnitine [cytosol] | several | - | CPT1B | -
HMR_2733No2: (No2) | 0.0057438 prot_Q8TCG5 [extracellular] + pmet_HMR_2733 [cytosol] => (11Z,14Z,17Z)-eicosatrienoylcarnitine [cytosol] + CoA [cytosol] | several | - | CPT1C | -
HMR_2733No3: (No3) | 0.0057438 prot_Q92523 [extracellular] + pmet_HMR_2733 [cytosol] => (11Z,14Z,17Z)-eicosatrienoylcarnitine [cytosol] + CoA [cytosol] | several | - | CPT1B | -
HMR_2730_REVNo2: (reversible) (No2) | 0.0057438 prot_Q8TCG5 [extracellular] + pmet_HMR_2730_REV [cytosol] => (4Z,7Z,10Z,13Z,16Z,19Z)-docosahexaenoyl-CoA [cytosol] + L-carnitine [cytosol] | several | - | CPT1C | -
HMR_2730_REVNo3: (reversible) (No3) | 0.0057438 prot_Q92523 [extracellular] + pmet_HMR_2730_REV [cytosol] => (4Z,7Z,10Z,13Z,16Z,19Z)-docosahexaenoyl-CoA [cytosol] + L-carnitine [cytosol] | several | - | CPT1B | -
HMR_2730No2: (No2) | 0.0057438 prot_Q8TCG5 [extracellular] + pmet_HMR_2730 [cytosol] => CoA [cytosol] + docosahexaenoylcarnitine [cytosol] | several | - | CPT1C | -
HMR_2730No3: (No3) | 0.0057438 prot_Q92523 [extracellular] + pmet_HMR_2730 [cytosol] => CoA [cytosol] + docosahexaenoylcarnitine [cytosol] | several | - | CPT1B | -
HMR_2726_REVNo2: (reversible) (No2) | 0.0057438 prot_Q8TCG5 [extracellular] + pmet_HMR_2726_REV [cytosol] => (7Z,10Z,13Z,16Z,19Z)-docosapentaenoyl-CoA [cytosol] + L-carnitine [cytosol] | several | - | CPT1C | -
HMR_2726_REVNo3: (reversible) (No3) | 0.0057438 prot_Q92523 [extracellular] + pmet_HMR_2726_REV [cytosol] => (7Z,10Z,13Z,16Z,19Z)-docosapentaenoyl-CoA [cytosol] + L-carnitine [cytosol] | several | - | CPT1B | -
HMR_2726No2: (No2) | 0.0057438 prot_Q8TCG5 [extracellular] + pmet_HMR_2726 [cytosol] => (7Z,10Z,13Z,16Z,19Z)-docosapentaenoylcarnitine [cytosol] + CoA [cytosol] | several | - | CPT1C | -
HMR_2726No3: (No3) | 0.0057438 prot_Q92523 [extracellular] + pmet_HMR_2726 [cytosol] => (7Z,10Z,13Z,16Z,19Z)-docosapentaenoylcarnitine [cytosol] + CoA [cytosol] | several | - | CPT1B | -
HMR_2720_REVNo2: (reversible) (No2) | 0.0057438 prot_Q8TCG5 [extracellular] + pmet_HMR_2720_REV [cytosol] => (5Z,8Z,11Z,14Z,17Z)-eicosapentaenoyl-CoA [cytosol] + L-carnitine [cytosol] | several | - | CPT1C | -
HMR_2720_REVNo3: (reversible) (No3) | 0.0057438 prot_Q92523 [extracellular] + pmet_HMR_2720_REV [cytosol] => (5Z,8Z,11Z,14Z,17Z)-eicosapentaenoyl-CoA [cytosol] + L-carnitine [cytosol] | several | - | CPT1B | -
HMR_2720No2: (No2) | 0.0057438 prot_Q8TCG5 [extracellular] + pmet_HMR_2720 [cytosol] => (5Z,8Z,11Z,14Z,17Z)-eicosapentaenoylcarnitine [cytosol] + CoA [cytosol] | several | - | CPT1C | -
HMR_2720No3: (No3) | 0.0057438 prot_Q92523 [extracellular] + pmet_HMR_2720 [cytosol] => (5Z,8Z,11Z,14Z,17Z)-eicosapentaenoylcarnitine [cytosol] + CoA [cytosol] | several | - | CPT1B | -
HMR_2717_REVNo2: (reversible) (No2) | 0.0057438 prot_Q8TCG5 [extracellular] + pmet_HMR_2717_REV [cytosol] => (8Z,11Z,14Z,17Z)-eicosatetraenoyl-CoA [cytosol] + L-carnitine [cytosol] | several | - | CPT1C | -
HMR_2717_REVNo3: (reversible) (No3) | 0.0057438 prot_Q92523 [extracellular] + pmet_HMR_2717_REV [cytosol] => (8Z,11Z,14Z,17Z)-eicosatetraenoyl-CoA [cytosol] + L-carnitine [cytosol] | several | - | CPT1B | -
HMR_2717No2: (No2) | 0.0057438 prot_Q8TCG5 [extracellular] + pmet_HMR_2717 [cytosol] => (8Z,11Z,14Z,17Z)-eicosatetraenoylcarnitine [cytosol] + CoA [cytosol] | several | - | CPT1C | -
HMR_2717No3: (No3) | 0.0057438 prot_Q92523 [extracellular] + pmet_HMR_2717 [cytosol] => (8Z,11Z,14Z,17Z)-eicosatetraenoylcarnitine [cytosol] + CoA [cytosol] | several | - | CPT1B | -
HMR_2714_REVNo2: (reversible) (No2) | 0.0057438 prot_Q8TCG5 [extracellular] + pmet_HMR_2714_REV [cytosol] => (6Z,9Z,12Z,15Z)-octadecatetraenoyl-CoA [cytosol] + L-carnitine [cytosol] | several | - | CPT1C | -
HMR_2714_REVNo3: (reversible) (No3) | 0.0057438 prot_Q92523 [extracellular] + pmet_HMR_2714_REV [cytosol] => (6Z,9Z,12Z,15Z)-octadecatetraenoyl-CoA [cytosol] + L-carnitine [cytosol] | several | - | CPT1B | -
HMR_2714No2: (No2) | 0.0057438 prot_Q8TCG5 [extracellular] + pmet_HMR_2714 [cytosol] => (6Z,9Z,12Z,15Z)-octadecatetraenoylcarnitine [cytosol] + CoA [cytosol] | several | - | CPT1C | -
HMR_2714No3: (No3) | 0.0057438 prot_Q92523 [extracellular] + pmet_HMR_2714 [cytosol] => (6Z,9Z,12Z,15Z)-octadecatetraenoylcarnitine [cytosol] + CoA [cytosol] | several | - | CPT1B | -
HMR_2708_REVNo2: (reversible) (No2) | 0.0057438 prot_Q8TCG5 [extracellular] + pmet_HMR_2708_REV [cytosol] => (11Z)-docosenoyl-CoA [cytosol] + L-carnitine [cytosol] | several | - | CPT1C | -
HMR_2708_REVNo3: (reversible) (No3) | 0.0057438 prot_Q92523 [extracellular] + pmet_HMR_2708_REV [cytosol] => (11Z)-docosenoyl-CoA [cytosol] + L-carnitine [cytosol] | several | - | CPT1B | -
HMR_2708No2: (No2) | 0.0057438 prot_Q8TCG5 [extracellular] + pmet_HMR_2708 [cytosol] => CoA [cytosol] + docosenoylcarnitine(11) [cytosol] | several | - | CPT1C | -
HMR_2708No3: (No3) | 0.0057438 prot_Q92523 [extracellular] + pmet_HMR_2708 [cytosol] => CoA [cytosol] + docosenoylcarnitine(11) [cytosol] | several | - | CPT1B | -
HMR_2705_REVNo2: (reversible) (No2) | 0.0057438 prot_Q8TCG5 [extracellular] + pmet_HMR_2705_REV [cytosol] => (13Z)-docosenoyl-CoA [cytosol] + L-carnitine [cytosol] | several | - | CPT1C | -
HMR_2705_REVNo3: (reversible) (No3) | 0.0057438 prot_Q92523 [extracellular] + pmet_HMR_2705_REV [cytosol] => (13Z)-docosenoyl-CoA [cytosol] + L-carnitine [cytosol] | several | - | CPT1B | -
HMR_2705No2: (No2) | 0.0057438 prot_Q8TCG5 [extracellular] + pmet_HMR_2705 [cytosol] => CoA [cytosol] + docosenoylcarnitine [cytosol] | several | - | CPT1C | -
HMR_2705No3: (No3) | 0.0057438 prot_Q92523 [extracellular] + pmet_HMR_2705 [cytosol] => CoA [cytosol] + docosenoylcarnitine [cytosol] | several | - | CPT1B | -
HMR_2693_REVNo2: (reversible) (No2) | 0.0057438 prot_Q8TCG5 [extracellular] + pmet_HMR_2693_REV [cytosol] => (5Z,8Z,11Z)-eicosatrienoyl-CoA [cytosol] + L-carnitine [cytosol] | several | - | CPT1C | -
HMR_2693_REVNo3: (reversible) (No3) | 0.0057438 prot_Q92523 [extracellular] + pmet_HMR_2693_REV [cytosol] => (5Z,8Z,11Z)-eicosatrienoyl-CoA [cytosol] + L-carnitine [cytosol] | several | - | CPT1B | -
HMR_2693No2: (No2) | 0.0057438 prot_Q8TCG5 [extracellular] + pmet_HMR_2693 [cytosol] => (5Z,8Z,11Z)-eicosatrienoylcarnitine [cytosol] + CoA [cytosol] | several | - | CPT1C | -
HMR_2693No3: (No3) | 0.0057438 prot_Q92523 [extracellular] + pmet_HMR_2693 [cytosol] => (5Z,8Z,11Z)-eicosatrienoylcarnitine [cytosol] + CoA [cytosol] | several | - | CPT1B | -
HMR_2690_REVNo2: (reversible) (No2) | 0.0057438 prot_Q8TCG5 [extracellular] + pmet_HMR_2690_REV [cytosol] => (8Z,11Z)-eicosadienoyl-CoA [cytosol] + L-carnitine [cytosol] | several | - | CPT1C | -
HMR_2690_REVNo3: (reversible) (No3) | 0.0057438 prot_Q92523 [extracellular] + pmet_HMR_2690_REV [cytosol] => (8Z,11Z)-eicosadienoyl-CoA [cytosol] + L-carnitine [cytosol] | several | - | CPT1B | -
HMR_2690No2: (No2) | 0.0057438 prot_Q8TCG5 [extracellular] + pmet_HMR_2690 [cytosol] => (8Z,11Z)-eicosadienoylcarnitine [cytosol] + CoA [cytosol] | several | - | CPT1C | -
HMR_2690No3: (No3) | 0.0057438 prot_Q92523 [extracellular] + pmet_HMR_2690 [cytosol] => (8Z,11Z)-eicosadienoylcarnitine [cytosol] + CoA [cytosol] | several | - | CPT1B | -
HMR_2687_REVNo2: (reversible) (No2) | 0.0057438 prot_Q8TCG5 [extracellular] + pmet_HMR_2687_REV [cytosol] => 9-eicosenoyl-CoA [cytosol] + L-carnitine [cytosol] | several | - | CPT1C | -
HMR_2687_REVNo3: (reversible) (No3) | 0.0057438 prot_Q92523 [extracellular] + pmet_HMR_2687_REV [cytosol] => 9-eicosenoyl-CoA [cytosol] + L-carnitine [cytosol] | several | - | CPT1B | -
HMR_2687No2: (No2) | 0.0057438 prot_Q8TCG5 [extracellular] + pmet_HMR_2687 [cytosol] => CoA [cytosol] + eicosenoylcarnitine(11) [cytosol] | several | - | CPT1C | -
HMR_2687No3: (No3) | 0.0057438 prot_Q92523 [extracellular] + pmet_HMR_2687 [cytosol] => CoA [cytosol] + eicosenoylcarnitine(11) [cytosol] | several | - | CPT1B | -
HMR_2684_REVNo2: (reversible) (No2) | 0.0057438 prot_Q8TCG5 [extracellular] + pmet_HMR_2684_REV [cytosol] => (11Z)-eicosenoyl-CoA [cytosol] + L-carnitine [cytosol] | several | - | CPT1C | -
HMR_2684_REVNo3: (reversible) (No3) | 0.0057438 prot_Q92523 [extracellular] + pmet_HMR_2684_REV [cytosol] => (11Z)-eicosenoyl-CoA [cytosol] + L-carnitine [cytosol] | several | - | CPT1B | -
HMR_2684No2: (No2) | 0.0057438 prot_Q8TCG5 [extracellular] + pmet_HMR_2684 [cytosol] => CoA [cytosol] + eicosenoylcarnitine(9) [cytosol] | several | - | CPT1C | -
HMR_2684No3: (No3) | 0.0057438 prot_Q92523 [extracellular] + pmet_HMR_2684 [cytosol] => CoA [cytosol] + eicosenoylcarnitine(9) [cytosol] | several | - | CPT1B | -
HMR_2681_REVNo2: (reversible) (No2) | 0.0057438 prot_Q8TCG5 [extracellular] + pmet_HMR_2681_REV [cytosol] => (13Z)-eicosenoyl-CoA [cytosol] + L-carnitine [cytosol] | several | - | CPT1C | -
HMR_2681_REVNo3: (reversible) (No3) | 0.0057438 prot_Q92523 [extracellular] + pmet_HMR_2681_REV [cytosol] => (13Z)-eicosenoyl-CoA [cytosol] + L-carnitine [cytosol] | several | - | CPT1B | -
HMR_2681No2: (No2) | 0.0057438 prot_Q8TCG5 [extracellular] + pmet_HMR_2681 [cytosol] => CoA [cytosol] + eicosenoylcarnitine(7) [cytosol] | several | - | CPT1C | -
HMR_2681No3: (No3) | 0.0057438 prot_Q92523 [extracellular] + pmet_HMR_2681 [cytosol] => CoA [cytosol] + eicosenoylcarnitine(7) [cytosol] | several | - | CPT1B | -
HMR_2672_REVNo2: (reversible) (No2) | 0.0057438 prot_Q8TCG5 [extracellular] + pmet_HMR_2672_REV [cytosol] => (6Z,9Z)-octadecadienoyl-CoA [cytosol] + L-carnitine [cytosol] | several | - | CPT1C | -
HMR_2672_REVNo3: (reversible) (No3) | 0.0057438 prot_Q92523 [extracellular] + pmet_HMR_2672_REV [cytosol] => (6Z,9Z)-octadecadienoyl-CoA [cytosol] + L-carnitine [cytosol] | several | - | CPT1B | -
HMR_2672No2: (No2) | 0.0057438 prot_Q8TCG5 [extracellular] + pmet_HMR_2672 [cytosol] => (6Z,9Z)-octadecadienoylcarnitine [cytosol] + CoA [cytosol] | several | - | CPT1C | -
HMR_2672No3: (No3) | 0.0057438 prot_Q92523 [extracellular] + pmet_HMR_2672 [cytosol] => (6Z,9Z)-octadecadienoylcarnitine [cytosol] + CoA [cytosol] | several | - | CPT1B | -
HMR_2669_REVNo2: (reversible) (No2) | 0.0057438 prot_Q8TCG5 [extracellular] + pmet_HMR_2669_REV [cytosol] => (7Z)-octadecenoyl-CoA [cytosol] + L-carnitine [cytosol] | several | - | CPT1C | -
HMR_2669_REVNo3: (reversible) (No3) | 0.0057438 prot_Q92523 [extracellular] + pmet_HMR_2669_REV [cytosol] => (7Z)-octadecenoyl-CoA [cytosol] + L-carnitine [cytosol] | several | - | CPT1B | -
HMR_2669No2: (No2) | 0.0057438 prot_Q8TCG5 [extracellular] + pmet_HMR_2669 [cytosol] => CoA [cytosol] + octadecenoylcarnitine(11) [cytosol] | several | - | CPT1C | -
HMR_2669No3: (No3) | 0.0057438 prot_Q92523 [extracellular] + pmet_HMR_2669 [cytosol] => CoA [cytosol] + octadecenoylcarnitine(11) [cytosol] | several | - | CPT1B | -
HMR_2666_REVNo2: (reversible) (No2) | 0.0057438 prot_Q8TCG5 [extracellular] + pmet_HMR_2666_REV [cytosol] => (9E)-octadecenoyl-CoA [cytosol] + L-carnitine [cytosol] | several | - | CPT1C | -
HMR_2666_REVNo3: (reversible) (No3) | 0.0057438 prot_Q92523 [extracellular] + pmet_HMR_2666_REV [cytosol] => (9E)-octadecenoyl-CoA [cytosol] + L-carnitine [cytosol] | several | - | CPT1B | -
HMR_2666No2: (No2) | 0.0057438 prot_Q8TCG5 [extracellular] + pmet_HMR_2666 [cytosol] => (9E)-octadecenoylcarnitine [cytosol] + CoA [cytosol] | several | - | CPT1C | -
HMR_2666No3: (No3) | 0.0057438 prot_Q92523 [extracellular] + pmet_HMR_2666 [cytosol] => (9E)-octadecenoylcarnitine [cytosol] + CoA [cytosol] | several | - | CPT1B | -
HMR_2657_REVNo2: (reversible) (No2) | 0.0057438 prot_Q8TCG5 [extracellular] + pmet_HMR_2657_REV [cytosol] => (13Z)-octadecenoyl-CoA [cytosol] + L-carnitine [cytosol] | several | - | CPT1C | -
HMR_2657_REVNo3: (reversible) (No3) | 0.0057438 prot_Q92523 [extracellular] + pmet_HMR_2657_REV [cytosol] => (13Z)-octadecenoyl-CoA [cytosol] + L-carnitine [cytosol] | several | - | CPT1B | -
HMR_2657No2: (No2) | 0.0057438 prot_Q8TCG5 [extracellular] + pmet_HMR_2657 [cytosol] => CoA [cytosol] + octadecenoylcarnitine(5) [cytosol] | several | - | CPT1C | -
HMR_2657No3: (No3) | 0.0057438 prot_Q92523 [extracellular] + pmet_HMR_2657 [cytosol] => CoA [cytosol] + octadecenoylcarnitine(5) [cytosol] | several | - | CPT1B | -
HMR_2651_REVNo2: (reversible) (No2) | 0.0057438 prot_Q8TCG5 [extracellular] + pmet_HMR_2651_REV [cytosol] => 9-heptadecenoyl-CoA [cytosol] + L-carnitine [cytosol] | several | - | CPT1C | -
HMR_2651_REVNo3: (reversible) (No3) | 0.0057438 prot_Q92523 [extracellular] + pmet_HMR_2651_REV [cytosol] => 9-heptadecenoyl-CoA [cytosol] + L-carnitine [cytosol] | several | - | CPT1B | -
HMR_2651No2: (No2) | 0.0057438 prot_Q8TCG5 [extracellular] + pmet_HMR_2651 [cytosol] => CoA [cytosol] + heptadecenoylcarnitine(8) [cytosol] | several | - | CPT1C | -
HMR_2651No3: (No3) | 0.0057438 prot_Q92523 [extracellular] + pmet_HMR_2651 [cytosol] => CoA [cytosol] + heptadecenoylcarnitine(8) [cytosol] | several | - | CPT1B | -
HMR_2648_REVNo2: (reversible) (No2) | 0.0057438 prot_Q8TCG5 [extracellular] + pmet_HMR_2648_REV [cytosol] => (10Z)-heptadecenoyl-CoA [cytosol] + L-carnitine [cytosol] | several | - | CPT1C | -
HMR_2648_REVNo3: (reversible) (No3) | 0.0057438 prot_Q92523 [extracellular] + pmet_HMR_2648_REV [cytosol] => (10Z)-heptadecenoyl-CoA [cytosol] + L-carnitine [cytosol] | several | - | CPT1B | -
HMR_2648No2: (No2) | 0.0057438 prot_Q8TCG5 [extracellular] + pmet_HMR_2648 [cytosol] => CoA [cytosol] + heptadecenoylcarnitine(7) [cytosol] | several | - | CPT1C | -
HMR_2648No3: (No3) | 0.0057438 prot_Q92523 [extracellular] + pmet_HMR_2648 [cytosol] => CoA [cytosol] + heptadecenoylcarnitine(7) [cytosol] | several | - | CPT1B | -
HMR_2633_REVNo2: (reversible) (No2) | 0.0057438 prot_Q8TCG5 [extracellular] + pmet_HMR_2633_REV [cytosol] => 7-hexadecenoyl-CoA [cytosol] + L-carnitine [cytosol] | several | - | CPT1C | -
HMR_2633_REVNo3: (reversible) (No3) | 0.0057438 prot_Q92523 [extracellular] + pmet_HMR_2633_REV [cytosol] => 7-hexadecenoyl-CoA [cytosol] + L-carnitine [cytosol] | several | - | CPT1B | -
HMR_2633No2: (No2) | 0.0057438 prot_Q8TCG5 [extracellular] + pmet_HMR_2633 [cytosol] => CoA [cytosol] + hexadecenoylcarnitine(9) [cytosol] | several | - | CPT1C | -
HMR_2633No3: (No3) | 0.0057438 prot_Q92523 [extracellular] + pmet_HMR_2633 [cytosol] => CoA [cytosol] + hexadecenoylcarnitine(9) [cytosol] | several | - | CPT1B | -
HMR_2620_REVNo2: (reversible) (No2) | 0.0057438 prot_Q8TCG5 [extracellular] + pmet_HMR_2620_REV [cytosol] => 5-tetradecenoyl-CoA [cytosol] + L-carnitine [cytosol] | several | - | CPT1C | -
HMR_2620_REVNo3: (reversible) (No3) | 0.0057438 prot_Q92523 [extracellular] + pmet_HMR_2620_REV [cytosol] => 5-tetradecenoyl-CoA [cytosol] + L-carnitine [cytosol] | several | - | CPT1B | -
HMR_2620No2: (No2) | 0.0057438 prot_Q8TCG5 [extracellular] + pmet_HMR_2620 [cytosol] => CoA [cytosol] + tetradecenoylcarnitine(9) [cytosol] | several | - | CPT1C | -
HMR_2620No3: (No3) | 0.0057438 prot_Q92523 [extracellular] + pmet_HMR_2620 [cytosol] => CoA [cytosol] + tetradecenoylcarnitine(9) [cytosol] | several | - | CPT1B | -
HMR_2614_REVNo2: (reversible) (No2) | 0.0057438 prot_Q8TCG5 [extracellular] + pmet_HMR_2614_REV [cytosol] => (7Z)-tetradecenoyl-CoA [cytosol] + L-carnitine [cytosol] | several | - | CPT1C | -
HMR_2614_REVNo3: (reversible) (No3) | 0.0057438 prot_Q92523 [extracellular] + pmet_HMR_2614_REV [cytosol] => (7Z)-tetradecenoyl-CoA [cytosol] + L-carnitine [cytosol] | several | - | CPT1B | -
HMR_2614No2: (No2) | 0.0057438 prot_Q8TCG5 [extracellular] + pmet_HMR_2614 [cytosol] => CoA [cytosol] + tetradecenoylcarnitine(7) [cytosol] | several | - | CPT1C | -
HMR_2614No3: (No3) | 0.0057438 prot_Q92523 [extracellular] + pmet_HMR_2614 [cytosol] => CoA [cytosol] + tetradecenoylcarnitine(7) [cytosol] | several | - | CPT1B | -
HMR_2611_REVNo2: (reversible) (No2) | 0.0057438 prot_Q8TCG5 [extracellular] + pmet_HMR_2611_REV [cytosol] => (9E)-tetradecenoyl-CoA [cytosol] + L-carnitine [cytosol] | several | - | CPT1C | -
HMR_2611_REVNo3: (reversible) (No3) | 0.0057438 prot_Q92523 [extracellular] + pmet_HMR_2611_REV [cytosol] => (9E)-tetradecenoyl-CoA [cytosol] + L-carnitine [cytosol] | several | - | CPT1B | -
HMR_2611No2: (No2) | 0.0057438 prot_Q8TCG5 [extracellular] + pmet_HMR_2611 [cytosol] => CoA [cytosol] + tetradecenoylcarnitine(5) [cytosol] | several | - | CPT1C | -
HMR_2611No3: (No3) | 0.0057438 prot_Q92523 [extracellular] + pmet_HMR_2611 [cytosol] => CoA [cytosol] + tetradecenoylcarnitine(5) [cytosol] | several | - | CPT1B | -
HMR_0159_REVNo2: (reversible) (No2) | 0.0057438 prot_Q8TCG5 [extracellular] + pmet_HMR_0159_REV [cytosol] => butyryl-CoA [cytosol] + L-carnitine [cytosol] | several | - | CPT1C | -
HMR_0159_REVNo3: (reversible) (No3) | 0.0057438 prot_Q92523 [extracellular] + pmet_HMR_0159_REV [cytosol] => butyryl-CoA [cytosol] + L-carnitine [cytosol] | several | - | CPT1B | -
HMR_0159No2: (No2) | pmet_HMR_0159 [cytosol] + 0.0057438 prot_Q8TCG5 [extracellular] => CoA [cytosol] + O-butanoylcarnitine [cytosol] | several | - | CPT1C | -
HMR_0159No3: (No3) | pmet_HMR_0159 [cytosol] + 0.0057438 prot_Q92523 [extracellular] => CoA [cytosol] + O-butanoylcarnitine [cytosol] | several | - | CPT1B | -